P_copri_DSM18205 (cumbof/muODE): 4-oxopentanoate degradation
Organism: an organism or community that the file does not name
21 reactions and 3 genes.

1. Succinyl-CoA:acetyl-CoA C-acyltransferase (rxn00598_c0), EC 2.3.1.16, 2.3.1.9
   CoA + 3-Oxoadipyl-CoA -> Acetyl-CoA + Succinyl-CoA  (cytosol)
   Genes: NZ_GG662010_1_112 or NZ_GG662010_1_115

2. Acetyl-CoA:acetyl-CoA C-acetyltransferase (rxn00178_c0), EC 2.3.1.16, 2.3.1.9
   2 Acetyl-CoA <-> CoA + Acetoacetyl-CoA  (cytosol)
   Genes: NZ_GG662010_1_112 or NZ_GG662010_1_115

3. (S)-3-Hydroxybutanoyl-CoA:NADP+ oxidoreductase (rxn03861_c0), EC 1.1.1.157
   2 H+ + NADPH + Acetoacetyl-CoA -> NADP + 3-Hydroxybutanoyl-CoA  (cytosol)
   Genes: NZ_GG662010_1_110

4. acetyl-CoA:propanoyl-CoA 2-C-acetyltransferase (rxn00676_c0), EC 2.3.1.16, 2.3.1.9
   Acetyl-CoA + Propionyl-CoA <-> CoA + 2-Methylacetoacetyl-CoA  (cytosol)
   Genes: NZ_GG662010_1_112 or NZ_GG662010_1_115

5. butanoyl-CoA:acetyl-CoA C-butanoyltransferase (rxn00874_c0), EC 2.3.1.16, 2.3.1.9
   Acetyl-CoA + Butyryl-CoA <-> CoA + 3-Oxohexanoyl-CoA  (cytosol)
   Genes: NZ_GG662010_1_112 or NZ_GG662010_1_115

6. Octanoyl-CoA:acetyl-CoA C-acyltransferase (rxn02680_c0), EC 2.3.1.16, 2.3.1.9
   Acetyl-CoA + Octanoyl-CoA <-> CoA + 3-Oxodecanoyl-CoA  (cytosol)
   Genes: NZ_GG662010_1_112 or NZ_GG662010_1_115

7. myristoyl-CoA:acetylCoA C-myristoyltransferase (rxn02804_c0), EC 2.3.1.16, 2.3.1.9
   Acetyl-CoA + Myristoyl-CoA <-> CoA + 3-Oxopalmitoyl-CoA  (cytosol)
   Genes: NZ_GG662010_1_112 or NZ_GG662010_1_115

8. Decanoyl-CoA:acetyl-CoA C-acyltransferase (rxn03243_c0), EC 2.3.1.16, 2.3.1.9
   Acetyl-CoA + Decanoyl-CoA <-> CoA + 3-Oxododecanoyl-CoA  (cytosol)
   Genes: NZ_GG662010_1_112 or NZ_GG662010_1_115

9. Hexanoyl-CoA:acetyl-CoA C-acyltransferase (rxn03248_c0), EC 2.3.1.16, 2.3.1.9
   Acetyl-CoA + Hexanoyl-CoA <-> CoA + 3-Oxooctanoyl-CoA  (cytosol)
   Genes: NZ_GG662010_1_112 or NZ_GG662010_1_115

10. rxn03796 (rxn03796_c0), EC 2.3.1.16, 2.3.1.9
   CoA + Benzoyl acetyl-CoA <-> H+ + Acetyl-CoA + Benzoyl-CoA  (cytosol)
   Genes: NZ_GG662010_1_112 or NZ_GG662010_1_115

11. Acyl-CoA:acetyl-CoA C-acyltransferase (rxn05831_c0), EC 2.3.1.16, 2.3.1.9
   Acetyl-CoA + Acyl-CoA <-> CoA + 3-Oxoacyl-CoA  (cytosol)
   Genes: NZ_GG662010_1_112 or NZ_GG662010_1_115

12. Lauroyl-CoA:acetyl-CoA C-acyltransferase (rxn06510_c0), EC 2.3.1.16, 2.3.1.9
   Acetyl-CoA + Lauroyl-CoA <-> CoA + 3-Oxotetradecanoyl-CoA  (cytosol)
   Genes: NZ_GG662010_1_112 or NZ_GG662010_1_115

13. rxn07681 (rxn07681_c0), EC 2.3.1.16, 2.3.1.9
   Acetyl-CoA + OPC6-CoA <-> CoA + 3-Oxo-OPC8-CoA  (cytosol)
   Genes: NZ_GG662010_1_112 or NZ_GG662010_1_115

14. rxn07685 (rxn07685_c0), EC 2.3.1.16, 2.3.1.9
   Acetyl-CoA + OPC4-CoA <-> CoA + 3-Oxo-OPC6-CoA  (cytosol)
   Genes: NZ_GG662010_1_112 or NZ_GG662010_1_115

15. rxn07689 (rxn07689_c0), EC 2.3.1.16, 2.3.1.9
   Acetyl-CoA + (+)-7-Isojasmonic acid CoA <-> CoA + 3-Oxo-OPC4-CoA  (cytosol)
   Genes: NZ_GG662010_1_112 or NZ_GG662010_1_115

16. rxn07727 (rxn07727_c0), EC 2.3.1.16, 2.3.1.9
   Acetyl-CoA + (4Z,7Z,10Z,13Z,16Z,19Z)-Docosahexaenoyl-CoA <-> CoA + (6Z,9Z,12Z,15Z,18Z,21Z)-3-Oxotetracosahexa-6,9,12,15,18,21-enoyl-CoA  (cytosol)
   Genes: NZ_GG662010_1_112 or NZ_GG662010_1_115

17. rxn07743 (rxn07743_c0), EC 2.3.1.16, 2.3.1.9
   Acetyl-CoA + (4Z,7Z,10Z,13Z,16Z)-Docosapentaenoyl-CoA <-> CoA + (6Z,9Z,12Z,15Z,18Z)-3-Oxotetracosapenta-6,9,12,15,18-enoyl-CoA  (cytosol)
   Genes: NZ_GG662010_1_112 or NZ_GG662010_1_115

18. 7-methyl-3-oxo-6-octenoyl-CoA:acetyl-CoA C-acyltransferase (rxn07880_c0), EC 2.3.1.16, 2.3.1.9
   CoA + 7-Methyl-3-oxo-6-octenoyl-CoA <-> Acetyl-CoA + 5-Methylhex-4-enoyl-CoA  (cytosol)
   Genes: NZ_GG662010_1_112 or NZ_GG662010_1_115

19. 3-methylcrotonyl-CoA:acetyl-CoA C-acyltransferase (rxn07884_c0), EC 2.3.1.16, 2.3.1.9
   CoA + 5-Methyl-3-oxo-4-hexenoyl-CoA <-> H+ + Acetyl-CoA + Dimethylacryloyl-CoA  (cytosol)
   Genes: NZ_GG662010_1_112 or NZ_GG662010_1_115

20. acetyl-CoA C-acyltransferase, putative / 3-ketoacyl-CoA thiolase, putative (rxn03288_c0), EC 2.3.1.16, 2.3.1.9
   CoA + 3alpha,7alpha-Dihydroxy-5beta-24-oxocholestanoyl-CoA -> Propionyl-CoA + Chenodeoxyglycocholoyl-CoA  (cytosol)
   Genes: NZ_GG662010_1_112 or NZ_GG662010_1_115

21. 3-ketoacyl-CoA thiolase (rxn08767_c0), EC 2.3.1.16, 2.3.1.9
   CoA + 3-Oxostearoyl-CoA -> H+ + Acetyl-CoA + Palmitoyl-CoA  (cytosol)
   Genes: NZ_GG662010_1_112 or NZ_GG662010_1_115

Genes: NZ_GG662010_1_112, NZ_GG662010_1_115, NZ_GG662010_1_110